Tetracycline biosynthesis in Clostridium difficile (strain 630)
Subsystem of Path2Models BMID000000140656, a genome-scale metabolic model of Clostridium difficile (strain 630). It holds 1 reaction and 4 genes.
The model assigns no subsystems; reactions are grouped by the KEGG pathway of their KEGG reaction, so a group may be only a fragment of its pathway. Arrows are two-way because the pipeline did not curate directions.

- H(+) + malonyl-CoA(5-) + ADP + phosphate <-> acetyl-CoA(4-) + ATP + bicarbonate in the intracellular. Acetyl-CoA:carbon-dioxide ligase (ADP-forming) (EC 6.4.1.2), encoded by CD630_19360 or CD630_19370 or CD630_19380 or CD630_19390.